One subsystem of SRR22360821_bin.11 (ParkinsonLab/Chicken_microbiome), a genome-scale metabolic model of an organism or community that the file does not name: 4 reactions and 3 genes.

1. deamido-NAD+:ammonia ligase (AMP-forming), EC 6.3.5.1
   ATP + NH3 + Deamido-NAD -> 2 H+ + PPi + NAD + AMP  (cytosol)
   Genes: k141_337_539_2434 or k141_59402_5_1624

2. Deamido-NAD+:L-glutamine amido-ligase (AMP-forming), EC 6.3.5.1
   H2O + ATP + Deamido-NAD + L-Glutamine -> 2 H+ + PPi + NAD + AMP + L-Glutamate  (cytosol)
   Genes: k141_337_539_2434 or k141_59402_5_1624

3. Nicotinate D-ribonucleotide:diphosphate phosphoribosyltransferase, EC 6.3.4.21, 2.4.2.11
   PRPP + Niacin -> PPi + Nicotinate ribonucleotide  (cytosol)
   Genes: k141_95836_1358_2629

4. nicotinic acid mononucleotide pyrophosphorylase, EC 6.3.4.21, 2.4.2.11
   H2O + ATP + PRPP + Niacin -> H+ + PPi + ADP + Phosphate + Nicotinate ribonucleotide  (cytosol)
   Genes: k141_95836_1358_2629

Genes: k141_337_539_2434, k141_59402_5_1624, k141_95836_1358_2629

Subsystem: NAD salvage pathway I (PNC VI cycle)